One subsystem of ecModel_batch (SysBioChalmers/EnzymeConstrained_humanModels), a genome-scale metabolic model of Homo sapiens: 938 reactions and 120 genes (part 3 of 5).

- 0.00023148 prot_P33121 [extracellular] + pmet_HMR_1251_REV [peroxisome] => 20-COOH-LTB4 [peroxisome] + ATP [peroxisome] + CoA [peroxisome]. (reversible) (No3), encoded by ACSL1.
- 0.0095785 prot_O95573 [extracellular] + pmet_HMR_1251 [peroxisome] => 20-CoA-20-oxo-LTB4 [peroxisome] + AMP [peroxisome] + PPi [peroxisome]. (No2), encoded by ACSL3.
- 0.0095785 prot_P33121 [extracellular] + pmet_HMR_1251 [peroxisome] => 20-CoA-20-oxo-LTB4 [peroxisome] + AMP [peroxisome] + PPi [peroxisome]. (No3), encoded by ACSL1.
- 1.1431e-06 prot_P16152 [extracellular] + pmet_HMR_1246 [peroxisome] => 20-COOH-LTB4 [peroxisome] + H+ [peroxisome] + NADPH [peroxisome]. (No2), encoded by CBR1.
- 1.1431e-06 prot_O75828 [extracellular] + pmet_HMR_1246 [peroxisome] => 20-COOH-LTB4 [peroxisome] + H+ [peroxisome] + NADPH [peroxisome]. (No3), encoded by CBR3.
- H2O + leukotriene C4 => pmet_HMR_4796 in the cytosol. (arm), encoded by GGT5 or GGT1 or GGT7 or GGTLC3.
- 2.4155e-07 prot_P36269 [extracellular] + pmet_HMR_4796 [cytosol] => glutamate [cytosol] + LTD4 [cytosol]. (No1), encoded by GGT5.
- 2.4155e-07 prot_P19440 [extracellular] + pmet_HMR_4796 [cytosol] => glutamate [cytosol] + LTD4 [cytosol]. (No2), encoded by GGT1.
- 2.4155e-07 prot_Q9UJ14 [extracellular] + pmet_HMR_4796 [cytosol] => glutamate [cytosol] + LTD4 [cytosol]. (No3), encoded by GGT7.
- 2.4155e-07 prot_B5MD39 [extracellular] + pmet_HMR_4796 [cytosol] => glutamate [cytosol] + LTD4 [cytosol]. (No4), encoded by GGTLC3.
- CoA + H+ + N-acetyl-LTE4 => pmet_HMR_1088 in the cytosol. (arm), encoded by ZDHHC6 or LPCAT2 or NAT14 or SH3GLB1 or ZDHHC8 or PNPLA3 or NAA10 or PORCN or PLA2G15 or ZDHHC2 or YKT6 or NAT9 or NAA40 or LPCAT3 or NAA50 or NAA60 or LPGAT1 or MBOAT7 or NAT10 or ZDHHC4 or ESCO1 or MBOAT2 or LIPT1 or LPCAT1 or ZDHHC7 or ZDHHC5 or ZDHHC1 or ZDHHC12 or ZDHHC3 or NAT16 or ZDHHC16 or ESCO2 or MBOAT1 or LCLAT1 or NAA20 or ZDHHC24 or ZDHHC14 or ZDHHC21 or LPCAT4 or ZDHHC13 or ZDHHC20 or ZDHHC23 or ZDHHC17 or ZDHHC9 or ZDHHC18 or NAA80.
- pmet_HMR_1088 [cytosol] + 9.4162e-06 prot_Q9H6R6 [extracellular] => acetyl-CoA [cytosol] + leukotriene E4 [cytosol]. (No1), encoded by ZDHHC6.
- acetyl-CoA + leukotriene E4 => pmet_HMR_1088_REV in the cytosol. (reversible) (arm), encoded by ZDHHC6 or LPCAT2 or NAT14 or SH3GLB1 or ZDHHC8 or PNPLA3 or NAA10 or PORCN or PLA2G15 or ZDHHC2 or YKT6 or NAT9 or NAA40 or LPCAT3 or NAA50 or NAA60 or LPGAT1 or MBOAT7 or NAT10 or ZDHHC4 or ESCO1 or MBOAT2 or LIPT1 or LPCAT1 or ZDHHC7 or ZDHHC5 or ZDHHC1 or ZDHHC12 or ZDHHC3 or NAT16 or ZDHHC16 or ESCO2 or MBOAT1 or LCLAT1 or NAA20 or ZDHHC24 or ZDHHC14 or ZDHHC21 or LPCAT4 or ZDHHC13 or ZDHHC20 or ZDHHC23 or ZDHHC17 or ZDHHC9 or ZDHHC18 or NAA80.
- 7.215e-06 prot_Q9H6R6 [extracellular] + pmet_HMR_1088_REV [cytosol] => CoA [cytosol] + H+ [cytosol] + N-acetyl-LTE4 [cytosol]. (reversible) (No1), encoded by ZDHHC6.
- 0.00038389 prot_Q7L5N7 [extracellular] + pmet_HMR_1088_REV [cytosol] => CoA [cytosol] + H+ [cytosol] + N-acetyl-LTE4 [cytosol]. (reversible) (No2), encoded by LPCAT2.
- 7.215e-06 prot_Q8WUY8 [extracellular] + pmet_HMR_1088_REV [cytosol] => CoA [cytosol] + H+ [cytosol] + N-acetyl-LTE4 [cytosol]. (reversible) (No3), encoded by NAT14.
- 7.215e-06 prot_Q9Y371 [extracellular] + pmet_HMR_1088_REV [cytosol] => CoA [cytosol] + H+ [cytosol] + N-acetyl-LTE4 [cytosol]. (reversible) (No4), encoded by SH3GLB1.
- 7.215e-06 prot_Q9ULC8 [extracellular] + pmet_HMR_1088_REV [cytosol] => CoA [cytosol] + H+ [cytosol] + N-acetyl-LTE4 [cytosol]. (reversible) (No5), encoded by ZDHHC8.
- 3.1095e-08 prot_Q9NST1 [extracellular] + pmet_HMR_1088_REV [cytosol] => CoA [cytosol] + H+ [cytosol] + N-acetyl-LTE4 [cytosol]. (reversible) (No6), encoded by PNPLA3.
- 9.2593e-05 prot_P41227 [extracellular] + pmet_HMR_1088_REV [cytosol] => CoA [cytosol] + H+ [cytosol] + N-acetyl-LTE4 [cytosol]. (reversible) (No7), encoded by NAA10.
- 7.215e-06 prot_Q9H237 [extracellular] + pmet_HMR_1088_REV [cytosol] => CoA [cytosol] + H+ [cytosol] + N-acetyl-LTE4 [cytosol]. (reversible) (No8), encoded by PORCN.
- 7.215e-06 prot_Q8NCC3 [extracellular] + pmet_HMR_1088_REV [cytosol] => CoA [cytosol] + H+ [cytosol] + N-acetyl-LTE4 [cytosol]. (reversible) (No9), encoded by PLA2G15.
- 7.215e-06 prot_Q9UIJ5 [extracellular] + pmet_HMR_1088_REV [cytosol] => CoA [cytosol] + H+ [cytosol] + N-acetyl-LTE4 [cytosol]. (reversible) (No10), encoded by ZDHHC2.
- 7.215e-06 prot_O15498 [extracellular] + pmet_HMR_1088_REV [cytosol] => CoA [cytosol] + H+ [cytosol] + N-acetyl-LTE4 [cytosol]. (reversible) (No11), encoded by YKT6.
- 7.215e-06 prot_Q9BTE0 [extracellular] + pmet_HMR_1088_REV [cytosol] => CoA [cytosol] + H+ [cytosol] + N-acetyl-LTE4 [cytosol]. (reversible) (No12), encoded by NAT9.
- 7.215e-06 prot_Q86UY6 [extracellular] + pmet_HMR_1088_REV [cytosol] => CoA [cytosol] + H+ [cytosol] + N-acetyl-LTE4 [cytosol]. (reversible) (No13), encoded by NAA40.
- 0.00038389 prot_Q6P1A2 [extracellular] + pmet_HMR_1088_REV [cytosol] => CoA [cytosol] + H+ [cytosol] + N-acetyl-LTE4 [cytosol]. (reversible) (No14), encoded by LPCAT3.
- 0.0015432 prot_Q9GZZ1 [extracellular] + pmet_HMR_1088_REV [cytosol] => CoA [cytosol] + H+ [cytosol] + N-acetyl-LTE4 [cytosol]. (reversible) (No15), encoded by NAA50.
- 7.215e-06 prot_Q9H7X0 [extracellular] + pmet_HMR_1088_REV [cytosol] => CoA [cytosol] + H+ [cytosol] + N-acetyl-LTE4 [cytosol]. (reversible) (No16), encoded by NAA60.
- 7.215e-06 prot_Q92604 [extracellular] + pmet_HMR_1088_REV [cytosol] => CoA [cytosol] + H+ [cytosol] + N-acetyl-LTE4 [cytosol]. (reversible) (No17), encoded by LPGAT1.
- 7.215e-06 prot_Q96N66 [extracellular] + pmet_HMR_1088_REV [cytosol] => CoA [cytosol] + H+ [cytosol] + N-acetyl-LTE4 [cytosol]. (reversible) (No18), encoded by MBOAT7.
- 7.215e-06 prot_Q9H0A0 [extracellular] + pmet_HMR_1088_REV [cytosol] => CoA [cytosol] + H+ [cytosol] + N-acetyl-LTE4 [cytosol]. (reversible) (No19), encoded by NAT10.
- 7.215e-06 prot_Q9NPG8 [extracellular] + pmet_HMR_1088_REV [cytosol] => CoA [cytosol] + H+ [cytosol] + N-acetyl-LTE4 [cytosol]. (reversible) (No20), encoded by ZDHHC4.
- 7.215e-06 prot_Q5FWF5 [extracellular] + pmet_HMR_1088_REV [cytosol] => CoA [cytosol] + H+ [cytosol] + N-acetyl-LTE4 [cytosol]. (reversible) (No21), encoded by ESCO1.
- 7.215e-06 prot_Q6ZWT7 [extracellular] + pmet_HMR_1088_REV [cytosol] => CoA [cytosol] + H+ [cytosol] + N-acetyl-LTE4 [cytosol]. (reversible) (No22), encoded by MBOAT2.
- 7.215e-06 prot_Q9Y234 [extracellular] + pmet_HMR_1088_REV [cytosol] => CoA [cytosol] + H+ [cytosol] + N-acetyl-LTE4 [cytosol]. (reversible) (No23), encoded by LIPT1.
- 0.00038389 prot_Q8NF37 [extracellular] + pmet_HMR_1088_REV [cytosol] => CoA [cytosol] + H+ [cytosol] + N-acetyl-LTE4 [cytosol]. (reversible) (No24), encoded by LPCAT1.
- 7.215e-06 prot_Q9NXF8 [extracellular] + pmet_HMR_1088_REV [cytosol] => CoA [cytosol] + H+ [cytosol] + N-acetyl-LTE4 [cytosol]. (reversible) (No25), encoded by ZDHHC7.
- 7.215e-06 prot_Q9C0B5 [extracellular] + pmet_HMR_1088_REV [cytosol] => CoA [cytosol] + H+ [cytosol] + N-acetyl-LTE4 [cytosol]. (reversible) (No26), encoded by ZDHHC5.
- 7.215e-06 prot_Q8WTX9 [extracellular] + pmet_HMR_1088_REV [cytosol] => CoA [cytosol] + H+ [cytosol] + N-acetyl-LTE4 [cytosol]. (reversible) (No27), encoded by ZDHHC1.
- 7.215e-06 prot_Q96GR4 [extracellular] + pmet_HMR_1088_REV [cytosol] => CoA [cytosol] + H+ [cytosol] + N-acetyl-LTE4 [cytosol]. (reversible) (No28), encoded by ZDHHC12.
- 7.215e-06 prot_Q9NYG2 [extracellular] + pmet_HMR_1088_REV [cytosol] => CoA [cytosol] + H+ [cytosol] + N-acetyl-LTE4 [cytosol]. (reversible) (No29), encoded by ZDHHC3.
- 7.215e-06 prot_Q8N8M0 [extracellular] + pmet_HMR_1088_REV [cytosol] => CoA [cytosol] + H+ [cytosol] + N-acetyl-LTE4 [cytosol]. (reversible) (No30), encoded by NAT16.
- 7.215e-06 prot_Q969W1 [extracellular] + pmet_HMR_1088_REV [cytosol] => CoA [cytosol] + H+ [cytosol] + N-acetyl-LTE4 [cytosol]. (reversible) (No31), encoded by ZDHHC16.
- 7.215e-06 prot_Q56NI9 [extracellular] + pmet_HMR_1088_REV [cytosol] => CoA [cytosol] + H+ [cytosol] + N-acetyl-LTE4 [cytosol]. (reversible) (No32), encoded by ESCO2.
- 7.215e-06 prot_Q6ZNC8 [extracellular] + pmet_HMR_1088_REV [cytosol] => CoA [cytosol] + H+ [cytosol] + N-acetyl-LTE4 [cytosol]. (reversible) (No33), encoded by MBOAT1.
- 7.215e-06 prot_Q6UWP7 [extracellular] + pmet_HMR_1088_REV [cytosol] => CoA [cytosol] + H+ [cytosol] + N-acetyl-LTE4 [cytosol]. (reversible) (No34), encoded by LCLAT1.
- 0.0015432 prot_P61599 [extracellular] + pmet_HMR_1088_REV [cytosol] => CoA [cytosol] + H+ [cytosol] + N-acetyl-LTE4 [cytosol]. (reversible) (No35), encoded by NAA20.
- 7.215e-06 prot_Q6UX98 [extracellular] + pmet_HMR_1088_REV [cytosol] => CoA [cytosol] + H+ [cytosol] + N-acetyl-LTE4 [cytosol]. (reversible) (No36), encoded by ZDHHC24.
- 7.215e-06 prot_Q8IZN3 [extracellular] + pmet_HMR_1088_REV [cytosol] => CoA [cytosol] + H+ [cytosol] + N-acetyl-LTE4 [cytosol]. (reversible) (No37), encoded by ZDHHC14.
- 7.215e-06 prot_Q8IVQ6 [extracellular] + pmet_HMR_1088_REV [cytosol] => CoA [cytosol] + H+ [cytosol] + N-acetyl-LTE4 [cytosol]. (reversible) (No38), encoded by ZDHHC21.
- 0.00038389 prot_Q643R3 [extracellular] + pmet_HMR_1088_REV [cytosol] => CoA [cytosol] + H+ [cytosol] + N-acetyl-LTE4 [cytosol]. (reversible) (No39), encoded by LPCAT4.
- 7.215e-06 prot_Q8IUH4 [extracellular] + pmet_HMR_1088_REV [cytosol] => CoA [cytosol] + H+ [cytosol] + N-acetyl-LTE4 [cytosol]. (reversible) (No40), encoded by ZDHHC13.
- 7.215e-06 prot_Q5W0Z9 [extracellular] + pmet_HMR_1088_REV [cytosol] => CoA [cytosol] + H+ [cytosol] + N-acetyl-LTE4 [cytosol]. (reversible) (No41), encoded by ZDHHC20.
- 7.215e-06 prot_Q8IYP9 [extracellular] + pmet_HMR_1088_REV [cytosol] => CoA [cytosol] + H+ [cytosol] + N-acetyl-LTE4 [cytosol]. (reversible) (No42), encoded by ZDHHC23.
- 7.215e-06 prot_Q8IUH5 [extracellular] + pmet_HMR_1088_REV [cytosol] => CoA [cytosol] + H+ [cytosol] + N-acetyl-LTE4 [cytosol]. (reversible) (No43), encoded by ZDHHC17.
- 7.215e-06 prot_Q9Y397 [extracellular] + pmet_HMR_1088_REV [cytosol] => CoA [cytosol] + H+ [cytosol] + N-acetyl-LTE4 [cytosol]. (reversible) (No44), encoded by ZDHHC9.
- 7.215e-06 prot_Q9NUE0 [extracellular] + pmet_HMR_1088_REV [cytosol] => CoA [cytosol] + H+ [cytosol] + N-acetyl-LTE4 [cytosol]. (reversible) (No45), encoded by ZDHHC18.
- 7.215e-06 prot_Q93015 [extracellular] + pmet_HMR_1088_REV [cytosol] => CoA [cytosol] + H+ [cytosol] + N-acetyl-LTE4 [cytosol]. (reversible) (No46), encoded by NAA80.
- pmet_HMR_1088 [cytosol] + 0.00038389 prot_Q7L5N7 [extracellular] => acetyl-CoA [cytosol] + leukotriene E4 [cytosol]. (No2), encoded by LPCAT2.
- pmet_HMR_1088 [cytosol] + 9.4162e-06 prot_Q8WUY8 [extracellular] => acetyl-CoA [cytosol] + leukotriene E4 [cytosol]. (No3), encoded by NAT14.
- pmet_HMR_1088 [cytosol] + 6.4901e-05 prot_Q9Y371 [extracellular] => acetyl-CoA [cytosol] + leukotriene E4 [cytosol]. (No4), encoded by SH3GLB1.
- pmet_HMR_1088 [cytosol] + 9.4162e-06 prot_Q9ULC8 [extracellular] => acetyl-CoA [cytosol] + leukotriene E4 [cytosol]. (No5), encoded by ZDHHC8.
- pmet_HMR_1088 [cytosol] + 3.1095e-08 prot_Q9NST1 [extracellular] => acetyl-CoA [cytosol] + leukotriene E4 [cytosol]. (No6), encoded by PNPLA3.
- pmet_HMR_1088 [cytosol] + 9.2593e-05 prot_P41227 [extracellular] => acetyl-CoA [cytosol] + leukotriene E4 [cytosol]. (No7), encoded by NAA10.
- pmet_HMR_1088 [cytosol] + 9.4162e-06 prot_Q9H237 [extracellular] => acetyl-CoA [cytosol] + leukotriene E4 [cytosol]. (No8), encoded by PORCN.
- pmet_HMR_1088 [cytosol] + 9.4162e-06 prot_Q8NCC3 [extracellular] => acetyl-CoA [cytosol] + leukotriene E4 [cytosol]. (No9), encoded by PLA2G15.
- pmet_HMR_1088 [cytosol] + 9.4162e-06 prot_Q9UIJ5 [extracellular] => acetyl-CoA [cytosol] + leukotriene E4 [cytosol]. (No10), encoded by ZDHHC2.
- pmet_HMR_1088 [cytosol] + 9.4162e-06 prot_O15498 [extracellular] => acetyl-CoA [cytosol] + leukotriene E4 [cytosol]. (No11), encoded by YKT6.
- pmet_HMR_1088 [cytosol] + 9.4162e-06 prot_Q9BTE0 [extracellular] => acetyl-CoA [cytosol] + leukotriene E4 [cytosol]. (No12), encoded by NAT9.
- pmet_HMR_1088 [cytosol] + 9.4162e-06 prot_Q86UY6 [extracellular] => acetyl-CoA [cytosol] + leukotriene E4 [cytosol]. (No13), encoded by NAA40.
- pmet_HMR_1088 [cytosol] + 0.00038389 prot_Q6P1A2 [extracellular] => acetyl-CoA [cytosol] + leukotriene E4 [cytosol]. (No14), encoded by LPCAT3.
- pmet_HMR_1088 [cytosol] + 0.0015432 prot_Q9GZZ1 [extracellular] => acetyl-CoA [cytosol] + leukotriene E4 [cytosol]. (No15), encoded by NAA50.
- pmet_HMR_1088 [cytosol] + 6.4901e-05 prot_Q9H7X0 [extracellular] => acetyl-CoA [cytosol] + leukotriene E4 [cytosol]. (No16), encoded by NAA60.
- pmet_HMR_1088 [cytosol] + 9.4162e-06 prot_Q92604 [extracellular] => acetyl-CoA [cytosol] + leukotriene E4 [cytosol]. (No17), encoded by LPGAT1.
- pmet_HMR_1088 [cytosol] + 9.4162e-06 prot_Q96N66 [extracellular] => acetyl-CoA [cytosol] + leukotriene E4 [cytosol]. (No18), encoded by MBOAT7.
- pmet_HMR_1088 [cytosol] + 9.4162e-06 prot_Q9H0A0 [extracellular] => acetyl-CoA [cytosol] + leukotriene E4 [cytosol]. (No19), encoded by NAT10.
- pmet_HMR_1088 [cytosol] + 9.4162e-06 prot_Q9NPG8 [extracellular] => acetyl-CoA [cytosol] + leukotriene E4 [cytosol]. (No20), encoded by ZDHHC4.
- pmet_HMR_1088 [cytosol] + 9.4162e-06 prot_Q5FWF5 [extracellular] => acetyl-CoA [cytosol] + leukotriene E4 [cytosol]. (No21), encoded by ESCO1.
- pmet_HMR_1088 [cytosol] + 9.4162e-06 prot_Q6ZWT7 [extracellular] => acetyl-CoA [cytosol] + leukotriene E4 [cytosol]. (No22), encoded by MBOAT2.
- 9.4162e-06 prot_Q9Y234 [extracellular] + pmet_HMR_1088 [cytosol] => acetyl-CoA [cytosol] + leukotriene E4 [cytosol]. (No23), encoded by LIPT1.
- pmet_HMR_1088 [cytosol] + 0.00038389 prot_Q8NF37 [extracellular] => acetyl-CoA [cytosol] + leukotriene E4 [cytosol]. (No24), encoded by LPCAT1.
- pmet_HMR_1088 [cytosol] + 9.4162e-06 prot_Q9NXF8 [extracellular] => acetyl-CoA [cytosol] + leukotriene E4 [cytosol]. (No25), encoded by ZDHHC7.
- pmet_HMR_1088 [cytosol] + 9.4162e-06 prot_Q9C0B5 [extracellular] => acetyl-CoA [cytosol] + leukotriene E4 [cytosol]. (No26), encoded by ZDHHC5.
- pmet_HMR_1088 [cytosol] + 9.4162e-06 prot_Q8WTX9 [extracellular] => acetyl-CoA [cytosol] + leukotriene E4 [cytosol]. (No27), encoded by ZDHHC1.
- pmet_HMR_1088 [cytosol] + 9.4162e-06 prot_Q96GR4 [extracellular] => acetyl-CoA [cytosol] + leukotriene E4 [cytosol]. (No28), encoded by ZDHHC12.
- pmet_HMR_1088 [cytosol] + 9.4162e-06 prot_Q9NYG2 [extracellular] => acetyl-CoA [cytosol] + leukotriene E4 [cytosol]. (No29), encoded by ZDHHC3.
- pmet_HMR_1088 [cytosol] + 9.4162e-06 prot_Q8N8M0 [extracellular] => acetyl-CoA [cytosol] + leukotriene E4 [cytosol]. (No30), encoded by NAT16.
- pmet_HMR_1088 [cytosol] + 9.4162e-06 prot_Q969W1 [extracellular] => acetyl-CoA [cytosol] + leukotriene E4 [cytosol]. (No31), encoded by ZDHHC16.
- pmet_HMR_1088 [cytosol] + 9.4162e-06 prot_Q56NI9 [extracellular] => acetyl-CoA [cytosol] + leukotriene E4 [cytosol]. (No32), encoded by ESCO2.
- pmet_HMR_1088 [cytosol] + 9.4162e-06 prot_Q6ZNC8 [extracellular] => acetyl-CoA [cytosol] + leukotriene E4 [cytosol]. (No33), encoded by MBOAT1.
- pmet_HMR_1088 [cytosol] + 9.4162e-06 prot_Q6UWP7 [extracellular] => acetyl-CoA [cytosol] + leukotriene E4 [cytosol]. (No34), encoded by LCLAT1.
- pmet_HMR_1088 [cytosol] + 0.0015432 prot_P61599 [extracellular] => acetyl-CoA [cytosol] + leukotriene E4 [cytosol]. (No35), encoded by NAA20.
- pmet_HMR_1088 [cytosol] + 9.4162e-06 prot_Q6UX98 [extracellular] => acetyl-CoA [cytosol] + leukotriene E4 [cytosol]. (No36), encoded by ZDHHC24.
- pmet_HMR_1088 [cytosol] + 9.4162e-06 prot_Q8IZN3 [extracellular] => acetyl-CoA [cytosol] + leukotriene E4 [cytosol]. (No37), encoded by ZDHHC14.
- pmet_HMR_1088 [cytosol] + 9.4162e-06 prot_Q8IVQ6 [extracellular] => acetyl-CoA [cytosol] + leukotriene E4 [cytosol]. (No38), encoded by ZDHHC21.
- pmet_HMR_1088 [cytosol] + 0.00038389 prot_Q643R3 [extracellular] => acetyl-CoA [cytosol] + leukotriene E4 [cytosol]. (No39), encoded by LPCAT4.
- pmet_HMR_1088 [cytosol] + 9.4162e-06 prot_Q8IUH4 [extracellular] => acetyl-CoA [cytosol] + leukotriene E4 [cytosol]. (No40), encoded by ZDHHC13.
- pmet_HMR_1088 [cytosol] + 9.4162e-06 prot_Q5W0Z9 [extracellular] => acetyl-CoA [cytosol] + leukotriene E4 [cytosol]. (No41), encoded by ZDHHC20.
- pmet_HMR_1088 [cytosol] + 9.4162e-06 prot_Q8IYP9 [extracellular] => acetyl-CoA [cytosol] + leukotriene E4 [cytosol]. (No42), encoded by ZDHHC23.
- pmet_HMR_1088 [cytosol] + 9.4162e-06 prot_Q8IUH5 [extracellular] => acetyl-CoA [cytosol] + leukotriene E4 [cytosol]. (No43), encoded by ZDHHC17.
- pmet_HMR_1088 [cytosol] + 9.4162e-06 prot_Q9Y397 [extracellular] => acetyl-CoA [cytosol] + leukotriene E4 [cytosol]. (No44), encoded by ZDHHC9.
- pmet_HMR_1088 [cytosol] + 9.4162e-06 prot_Q9NUE0 [extracellular] => acetyl-CoA [cytosol] + leukotriene E4 [cytosol]. (No45), encoded by ZDHHC18.
- pmet_HMR_1088 [cytosol] + 9.4162e-06 prot_Q93015 [extracellular] => acetyl-CoA [cytosol] + leukotriene E4 [cytosol]. (No46), encoded by NAA80.
- CoA + H+ + N-acetyl-LTE4 => pmet_HMR_1091 in the nucleus. (arm), encoded by ZDHHC6 or LPCAT2 or NAT14 or SH3GLB1 or ZDHHC8 or PNPLA3 or NAA10 or PORCN or PLA2G15 or ZDHHC2 or YKT6 or NAT9 or NAA40 or LPCAT3 or NAA50 or NAA60 or LPGAT1 or MBOAT7 or NAT10 or ZDHHC4 or ESCO1 or MBOAT2 or LIPT1 or LPCAT1 or ZDHHC7 or ZDHHC5 or ZDHHC1 or ZDHHC12 or ZDHHC3 or NAT16 or ZDHHC16 or ESCO2 or MBOAT1 or LCLAT1 or NAA20 or ZDHHC24 or ZDHHC14 or ZDHHC21 or LPCAT4 or ZDHHC13 or ZDHHC20 or ZDHHC23 or ZDHHC17 or ZDHHC9 or ZDHHC18 or NAA80.
- 9.4162e-06 prot_Q9H6R6 [extracellular] + pmet_HMR_1091 [nucleus] => acetyl-CoA [nucleus] + leukotriene E4 [nucleus]. (No1), encoded by ZDHHC6.
- acetyl-CoA + leukotriene E4 => pmet_HMR_1091_REV in the nucleus. (reversible) (arm), encoded by ZDHHC6 or LPCAT2 or NAT14 or SH3GLB1 or ZDHHC8 or PNPLA3 or NAA10 or PORCN or PLA2G15 or ZDHHC2 or YKT6 or NAT9 or NAA40 or LPCAT3 or NAA50 or NAA60 or LPGAT1 or MBOAT7 or NAT10 or ZDHHC4 or ESCO1 or MBOAT2 or LIPT1 or LPCAT1 or ZDHHC7 or ZDHHC5 or ZDHHC1 or ZDHHC12 or ZDHHC3 or NAT16 or ZDHHC16 or ESCO2 or MBOAT1 or LCLAT1 or NAA20 or ZDHHC24 or ZDHHC14 or ZDHHC21 or LPCAT4 or ZDHHC13 or ZDHHC20 or ZDHHC23 or ZDHHC17 or ZDHHC9 or ZDHHC18 or NAA80.
- 7.215e-06 prot_Q9H6R6 [extracellular] + pmet_HMR_1091_REV [nucleus] => CoA [nucleus] + H+ [nucleus] + N-acetyl-LTE4 [nucleus]. (reversible) (No1), encoded by ZDHHC6.
- 0.00038389 prot_Q7L5N7 [extracellular] + pmet_HMR_1091_REV [nucleus] => CoA [nucleus] + H+ [nucleus] + N-acetyl-LTE4 [nucleus]. (reversible) (No2), encoded by LPCAT2.
- 7.215e-06 prot_Q8WUY8 [extracellular] + pmet_HMR_1091_REV [nucleus] => CoA [nucleus] + H+ [nucleus] + N-acetyl-LTE4 [nucleus]. (reversible) (No3), encoded by NAT14.
- 7.215e-06 prot_Q9Y371 [extracellular] + pmet_HMR_1091_REV [nucleus] => CoA [nucleus] + H+ [nucleus] + N-acetyl-LTE4 [nucleus]. (reversible) (No4), encoded by SH3GLB1.
- 7.215e-06 prot_Q9ULC8 [extracellular] + pmet_HMR_1091_REV [nucleus] => CoA [nucleus] + H+ [nucleus] + N-acetyl-LTE4 [nucleus]. (reversible) (No5), encoded by ZDHHC8.
- 3.1095e-08 prot_Q9NST1 [extracellular] + pmet_HMR_1091_REV [nucleus] => CoA [nucleus] + H+ [nucleus] + N-acetyl-LTE4 [nucleus]. (reversible) (No6), encoded by PNPLA3.
- 9.2593e-05 prot_P41227 [extracellular] + pmet_HMR_1091_REV [nucleus] => CoA [nucleus] + H+ [nucleus] + N-acetyl-LTE4 [nucleus]. (reversible) (No7), encoded by NAA10.
- 7.215e-06 prot_Q9H237 [extracellular] + pmet_HMR_1091_REV [nucleus] => CoA [nucleus] + H+ [nucleus] + N-acetyl-LTE4 [nucleus]. (reversible) (No8), encoded by PORCN.
- 7.215e-06 prot_Q8NCC3 [extracellular] + pmet_HMR_1091_REV [nucleus] => CoA [nucleus] + H+ [nucleus] + N-acetyl-LTE4 [nucleus]. (reversible) (No9), encoded by PLA2G15.
- 7.215e-06 prot_Q9UIJ5 [extracellular] + pmet_HMR_1091_REV [nucleus] => CoA [nucleus] + H+ [nucleus] + N-acetyl-LTE4 [nucleus]. (reversible) (No10), encoded by ZDHHC2.
- 7.215e-06 prot_O15498 [extracellular] + pmet_HMR_1091_REV [nucleus] => CoA [nucleus] + H+ [nucleus] + N-acetyl-LTE4 [nucleus]. (reversible) (No11), encoded by YKT6.
- 7.215e-06 prot_Q9BTE0 [extracellular] + pmet_HMR_1091_REV [nucleus] => CoA [nucleus] + H+ [nucleus] + N-acetyl-LTE4 [nucleus]. (reversible) (No12), encoded by NAT9.
- 7.215e-06 prot_Q86UY6 [extracellular] + pmet_HMR_1091_REV [nucleus] => CoA [nucleus] + H+ [nucleus] + N-acetyl-LTE4 [nucleus]. (reversible) (No13), encoded by NAA40.
- 0.00038389 prot_Q6P1A2 [extracellular] + pmet_HMR_1091_REV [nucleus] => CoA [nucleus] + H+ [nucleus] + N-acetyl-LTE4 [nucleus]. (reversible) (No14), encoded by LPCAT3.
- 0.0015432 prot_Q9GZZ1 [extracellular] + pmet_HMR_1091_REV [nucleus] => CoA [nucleus] + H+ [nucleus] + N-acetyl-LTE4 [nucleus]. (reversible) (No15), encoded by NAA50.
- 7.215e-06 prot_Q9H7X0 [extracellular] + pmet_HMR_1091_REV [nucleus] => CoA [nucleus] + H+ [nucleus] + N-acetyl-LTE4 [nucleus]. (reversible) (No16), encoded by NAA60.
- 7.215e-06 prot_Q92604 [extracellular] + pmet_HMR_1091_REV [nucleus] => CoA [nucleus] + H+ [nucleus] + N-acetyl-LTE4 [nucleus]. (reversible) (No17), encoded by LPGAT1.
- 7.215e-06 prot_Q96N66 [extracellular] + pmet_HMR_1091_REV [nucleus] => CoA [nucleus] + H+ [nucleus] + N-acetyl-LTE4 [nucleus]. (reversible) (No18), encoded by MBOAT7.
- 7.215e-06 prot_Q9H0A0 [extracellular] + pmet_HMR_1091_REV [nucleus] => CoA [nucleus] + H+ [nucleus] + N-acetyl-LTE4 [nucleus]. (reversible) (No19), encoded by NAT10.
- 7.215e-06 prot_Q9NPG8 [extracellular] + pmet_HMR_1091_REV [nucleus] => CoA [nucleus] + H+ [nucleus] + N-acetyl-LTE4 [nucleus]. (reversible) (No20), encoded by ZDHHC4.
- 7.215e-06 prot_Q5FWF5 [extracellular] + pmet_HMR_1091_REV [nucleus] => CoA [nucleus] + H+ [nucleus] + N-acetyl-LTE4 [nucleus]. (reversible) (No21), encoded by ESCO1.
- 7.215e-06 prot_Q6ZWT7 [extracellular] + pmet_HMR_1091_REV [nucleus] => CoA [nucleus] + H+ [nucleus] + N-acetyl-LTE4 [nucleus]. (reversible) (No22), encoded by MBOAT2.
- 7.215e-06 prot_Q9Y234 [extracellular] + pmet_HMR_1091_REV [nucleus] => CoA [nucleus] + H+ [nucleus] + N-acetyl-LTE4 [nucleus]. (reversible) (No23), encoded by LIPT1.
- 0.00038389 prot_Q8NF37 [extracellular] + pmet_HMR_1091_REV [nucleus] => CoA [nucleus] + H+ [nucleus] + N-acetyl-LTE4 [nucleus]. (reversible) (No24), encoded by LPCAT1.
- 7.215e-06 prot_Q9NXF8 [extracellular] + pmet_HMR_1091_REV [nucleus] => CoA [nucleus] + H+ [nucleus] + N-acetyl-LTE4 [nucleus]. (reversible) (No25), encoded by ZDHHC7.
- 7.215e-06 prot_Q9C0B5 [extracellular] + pmet_HMR_1091_REV [nucleus] => CoA [nucleus] + H+ [nucleus] + N-acetyl-LTE4 [nucleus]. (reversible) (No26), encoded by ZDHHC5.
- 7.215e-06 prot_Q8WTX9 [extracellular] + pmet_HMR_1091_REV [nucleus] => CoA [nucleus] + H+ [nucleus] + N-acetyl-LTE4 [nucleus]. (reversible) (No27), encoded by ZDHHC1.
- 7.215e-06 prot_Q96GR4 [extracellular] + pmet_HMR_1091_REV [nucleus] => CoA [nucleus] + H+ [nucleus] + N-acetyl-LTE4 [nucleus]. (reversible) (No28), encoded by ZDHHC12.
- 7.215e-06 prot_Q9NYG2 [extracellular] + pmet_HMR_1091_REV [nucleus] => CoA [nucleus] + H+ [nucleus] + N-acetyl-LTE4 [nucleus]. (reversible) (No29), encoded by ZDHHC3.
- 7.215e-06 prot_Q8N8M0 [extracellular] + pmet_HMR_1091_REV [nucleus] => CoA [nucleus] + H+ [nucleus] + N-acetyl-LTE4 [nucleus]. (reversible) (No30), encoded by NAT16.
- 7.215e-06 prot_Q969W1 [extracellular] + pmet_HMR_1091_REV [nucleus] => CoA [nucleus] + H+ [nucleus] + N-acetyl-LTE4 [nucleus]. (reversible) (No31), encoded by ZDHHC16.
- 7.215e-06 prot_Q56NI9 [extracellular] + pmet_HMR_1091_REV [nucleus] => CoA [nucleus] + H+ [nucleus] + N-acetyl-LTE4 [nucleus]. (reversible) (No32), encoded by ESCO2.
- 7.215e-06 prot_Q6ZNC8 [extracellular] + pmet_HMR_1091_REV [nucleus] => CoA [nucleus] + H+ [nucleus] + N-acetyl-LTE4 [nucleus]. (reversible) (No33), encoded by MBOAT1.
- 7.215e-06 prot_Q6UWP7 [extracellular] + pmet_HMR_1091_REV [nucleus] => CoA [nucleus] + H+ [nucleus] + N-acetyl-LTE4 [nucleus]. (reversible) (No34), encoded by LCLAT1.
- 0.0015432 prot_P61599 [extracellular] + pmet_HMR_1091_REV [nucleus] => CoA [nucleus] + H+ [nucleus] + N-acetyl-LTE4 [nucleus]. (reversible) (No35), encoded by NAA20.
- 7.215e-06 prot_Q6UX98 [extracellular] + pmet_HMR_1091_REV [nucleus] => CoA [nucleus] + H+ [nucleus] + N-acetyl-LTE4 [nucleus]. (reversible) (No36), encoded by ZDHHC24.
- 7.215e-06 prot_Q8IZN3 [extracellular] + pmet_HMR_1091_REV [nucleus] => CoA [nucleus] + H+ [nucleus] + N-acetyl-LTE4 [nucleus]. (reversible) (No37), encoded by ZDHHC14.
- 7.215e-06 prot_Q8IVQ6 [extracellular] + pmet_HMR_1091_REV [nucleus] => CoA [nucleus] + H+ [nucleus] + N-acetyl-LTE4 [nucleus]. (reversible) (No38), encoded by ZDHHC21.
- 0.00038389 prot_Q643R3 [extracellular] + pmet_HMR_1091_REV [nucleus] => CoA [nucleus] + H+ [nucleus] + N-acetyl-LTE4 [nucleus]. (reversible) (No39), encoded by LPCAT4.
- 7.215e-06 prot_Q8IUH4 [extracellular] + pmet_HMR_1091_REV [nucleus] => CoA [nucleus] + H+ [nucleus] + N-acetyl-LTE4 [nucleus]. (reversible) (No40), encoded by ZDHHC13.
- 7.215e-06 prot_Q5W0Z9 [extracellular] + pmet_HMR_1091_REV [nucleus] => CoA [nucleus] + H+ [nucleus] + N-acetyl-LTE4 [nucleus]. (reversible) (No41), encoded by ZDHHC20.
- 7.215e-06 prot_Q8IYP9 [extracellular] + pmet_HMR_1091_REV [nucleus] => CoA [nucleus] + H+ [nucleus] + N-acetyl-LTE4 [nucleus]. (reversible) (No42), encoded by ZDHHC23.
- 7.215e-06 prot_Q8IUH5 [extracellular] + pmet_HMR_1091_REV [nucleus] => CoA [nucleus] + H+ [nucleus] + N-acetyl-LTE4 [nucleus]. (reversible) (No43), encoded by ZDHHC17.
- 7.215e-06 prot_Q9Y397 [extracellular] + pmet_HMR_1091_REV [nucleus] => CoA [nucleus] + H+ [nucleus] + N-acetyl-LTE4 [nucleus]. (reversible) (No44), encoded by ZDHHC9.
- 7.215e-06 prot_Q9NUE0 [extracellular] + pmet_HMR_1091_REV [nucleus] => CoA [nucleus] + H+ [nucleus] + N-acetyl-LTE4 [nucleus]. (reversible) (No45), encoded by ZDHHC18.
- 7.215e-06 prot_Q93015 [extracellular] + pmet_HMR_1091_REV [nucleus] => CoA [nucleus] + H+ [nucleus] + N-acetyl-LTE4 [nucleus]. (reversible) (No46), encoded by NAA80.
- 0.00038389 prot_Q7L5N7 [extracellular] + pmet_HMR_1091 [nucleus] => acetyl-CoA [nucleus] + leukotriene E4 [nucleus]. (No2), encoded by LPCAT2.
- 9.4162e-06 prot_Q8WUY8 [extracellular] + pmet_HMR_1091 [nucleus] => acetyl-CoA [nucleus] + leukotriene E4 [nucleus]. (No3), encoded by NAT14.
- 6.4901e-05 prot_Q9Y371 [extracellular] + pmet_HMR_1091 [nucleus] => acetyl-CoA [nucleus] + leukotriene E4 [nucleus]. (No4), encoded by SH3GLB1.
- 9.4162e-06 prot_Q9ULC8 [extracellular] + pmet_HMR_1091 [nucleus] => acetyl-CoA [nucleus] + leukotriene E4 [nucleus]. (No5), encoded by ZDHHC8.
- 3.1095e-08 prot_Q9NST1 [extracellular] + pmet_HMR_1091 [nucleus] => acetyl-CoA [nucleus] + leukotriene E4 [nucleus]. (No6), encoded by PNPLA3.
- 9.2593e-05 prot_P41227 [extracellular] + pmet_HMR_1091 [nucleus] => acetyl-CoA [nucleus] + leukotriene E4 [nucleus]. (No7), encoded by NAA10.
- 9.4162e-06 prot_Q9H237 [extracellular] + pmet_HMR_1091 [nucleus] => acetyl-CoA [nucleus] + leukotriene E4 [nucleus]. (No8), encoded by PORCN.
- 9.4162e-06 prot_Q8NCC3 [extracellular] + pmet_HMR_1091 [nucleus] => acetyl-CoA [nucleus] + leukotriene E4 [nucleus]. (No9), encoded by PLA2G15.
- 9.4162e-06 prot_Q9UIJ5 [extracellular] + pmet_HMR_1091 [nucleus] => acetyl-CoA [nucleus] + leukotriene E4 [nucleus]. (No10), encoded by ZDHHC2.
- 9.4162e-06 prot_O15498 [extracellular] + pmet_HMR_1091 [nucleus] => acetyl-CoA [nucleus] + leukotriene E4 [nucleus]. (No11), encoded by YKT6.
- 9.4162e-06 prot_Q9BTE0 [extracellular] + pmet_HMR_1091 [nucleus] => acetyl-CoA [nucleus] + leukotriene E4 [nucleus]. (No12), encoded by NAT9.
- 9.4162e-06 prot_Q86UY6 [extracellular] + pmet_HMR_1091 [nucleus] => acetyl-CoA [nucleus] + leukotriene E4 [nucleus]. (No13), encoded by NAA40.
- 0.00038389 prot_Q6P1A2 [extracellular] + pmet_HMR_1091 [nucleus] => acetyl-CoA [nucleus] + leukotriene E4 [nucleus]. (No14), encoded by LPCAT3.
- 0.0015432 prot_Q9GZZ1 [extracellular] + pmet_HMR_1091 [nucleus] => acetyl-CoA [nucleus] + leukotriene E4 [nucleus]. (No15), encoded by NAA50.
- 6.4901e-05 prot_Q9H7X0 [extracellular] + pmet_HMR_1091 [nucleus] => acetyl-CoA [nucleus] + leukotriene E4 [nucleus]. (No16), encoded by NAA60.
- 9.4162e-06 prot_Q92604 [extracellular] + pmet_HMR_1091 [nucleus] => acetyl-CoA [nucleus] + leukotriene E4 [nucleus]. (No17), encoded by LPGAT1.
- 9.4162e-06 prot_Q96N66 [extracellular] + pmet_HMR_1091 [nucleus] => acetyl-CoA [nucleus] + leukotriene E4 [nucleus]. (No18), encoded by MBOAT7.
- 9.4162e-06 prot_Q9H0A0 [extracellular] + pmet_HMR_1091 [nucleus] => acetyl-CoA [nucleus] + leukotriene E4 [nucleus]. (No19), encoded by NAT10.
- 9.4162e-06 prot_Q9NPG8 [extracellular] + pmet_HMR_1091 [nucleus] => acetyl-CoA [nucleus] + leukotriene E4 [nucleus]. (No20), encoded by ZDHHC4.
- 9.4162e-06 prot_Q5FWF5 [extracellular] + pmet_HMR_1091 [nucleus] => acetyl-CoA [nucleus] + leukotriene E4 [nucleus]. (No21), encoded by ESCO1.
- 9.4162e-06 prot_Q6ZWT7 [extracellular] + pmet_HMR_1091 [nucleus] => acetyl-CoA [nucleus] + leukotriene E4 [nucleus]. (No22), encoded by MBOAT2.
- 9.4162e-06 prot_Q9Y234 [extracellular] + pmet_HMR_1091 [nucleus] => acetyl-CoA [nucleus] + leukotriene E4 [nucleus]. (No23), encoded by LIPT1.
- 0.00038389 prot_Q8NF37 [extracellular] + pmet_HMR_1091 [nucleus] => acetyl-CoA [nucleus] + leukotriene E4 [nucleus]. (No24), encoded by LPCAT1.
- 9.4162e-06 prot_Q9NXF8 [extracellular] + pmet_HMR_1091 [nucleus] => acetyl-CoA [nucleus] + leukotriene E4 [nucleus]. (No25), encoded by ZDHHC7.
- 9.4162e-06 prot_Q9C0B5 [extracellular] + pmet_HMR_1091 [nucleus] => acetyl-CoA [nucleus] + leukotriene E4 [nucleus]. (No26), encoded by ZDHHC5.
- 9.4162e-06 prot_Q8WTX9 [extracellular] + pmet_HMR_1091 [nucleus] => acetyl-CoA [nucleus] + leukotriene E4 [nucleus]. (No27), encoded by ZDHHC1.
- 9.4162e-06 prot_Q96GR4 [extracellular] + pmet_HMR_1091 [nucleus] => acetyl-CoA [nucleus] + leukotriene E4 [nucleus]. (No28), encoded by ZDHHC12.
- 9.4162e-06 prot_Q9NYG2 [extracellular] + pmet_HMR_1091 [nucleus] => acetyl-CoA [nucleus] + leukotriene E4 [nucleus]. (No29), encoded by ZDHHC3.
- 9.4162e-06 prot_Q8N8M0 [extracellular] + pmet_HMR_1091 [nucleus] => acetyl-CoA [nucleus] + leukotriene E4 [nucleus]. (No30), encoded by NAT16.
- 9.4162e-06 prot_Q969W1 [extracellular] + pmet_HMR_1091 [nucleus] => acetyl-CoA [nucleus] + leukotriene E4 [nucleus]. (No31), encoded by ZDHHC16.
- 9.4162e-06 prot_Q56NI9 [extracellular] + pmet_HMR_1091 [nucleus] => acetyl-CoA [nucleus] + leukotriene E4 [nucleus]. (No32), encoded by ESCO2.
- 9.4162e-06 prot_Q6ZNC8 [extracellular] + pmet_HMR_1091 [nucleus] => acetyl-CoA [nucleus] + leukotriene E4 [nucleus]. (No33), encoded by MBOAT1.
- 9.4162e-06 prot_Q6UWP7 [extracellular] + pmet_HMR_1091 [nucleus] => acetyl-CoA [nucleus] + leukotriene E4 [nucleus]. (No34), encoded by LCLAT1.
- 0.0015432 prot_P61599 [extracellular] + pmet_HMR_1091 [nucleus] => acetyl-CoA [nucleus] + leukotriene E4 [nucleus]. (No35), encoded by NAA20.
- 9.4162e-06 prot_Q6UX98 [extracellular] + pmet_HMR_1091 [nucleus] => acetyl-CoA [nucleus] + leukotriene E4 [nucleus]. (No36), encoded by ZDHHC24.
- 9.4162e-06 prot_Q8IZN3 [extracellular] + pmet_HMR_1091 [nucleus] => acetyl-CoA [nucleus] + leukotriene E4 [nucleus]. (No37), encoded by ZDHHC14.
- 9.4162e-06 prot_Q8IVQ6 [extracellular] + pmet_HMR_1091 [nucleus] => acetyl-CoA [nucleus] + leukotriene E4 [nucleus]. (No38), encoded by ZDHHC21.
- 0.00038389 prot_Q643R3 [extracellular] + pmet_HMR_1091 [nucleus] => acetyl-CoA [nucleus] + leukotriene E4 [nucleus]. (No39), encoded by LPCAT4.
- 9.4162e-06 prot_Q8IUH4 [extracellular] + pmet_HMR_1091 [nucleus] => acetyl-CoA [nucleus] + leukotriene E4 [nucleus]. (No40), encoded by ZDHHC13.
- 9.4162e-06 prot_Q5W0Z9 [extracellular] + pmet_HMR_1091 [nucleus] => acetyl-CoA [nucleus] + leukotriene E4 [nucleus]. (No41), encoded by ZDHHC20.
- 9.4162e-06 prot_Q8IYP9 [extracellular] + pmet_HMR_1091 [nucleus] => acetyl-CoA [nucleus] + leukotriene E4 [nucleus]. (No42), encoded by ZDHHC23.
- 9.4162e-06 prot_Q8IUH5 [extracellular] + pmet_HMR_1091 [nucleus] => acetyl-CoA [nucleus] + leukotriene E4 [nucleus]. (No43), encoded by ZDHHC17.
- 9.4162e-06 prot_Q9Y397 [extracellular] + pmet_HMR_1091 [nucleus] => acetyl-CoA [nucleus] + leukotriene E4 [nucleus]. (No44), encoded by ZDHHC9.

Subsystem: Leukotriene metabolism